One subsystem of 137730.8 (emmamglass/ProbioticsAndWomensHealth), a genome-scale metabolic model of Falseniella ignava: 13 reactions and 6 genes.
The model file names no subsystems; reactions are grouped by the subsystem or pathway that their identifiers have in BiGG, VMH, KEGG or MetaCyc, so a group may be only a fragment of its pathway.
Gene identifiers with a prefix, such as dia:Dtpsy_1592, appear to be sequence matches in KEGG and can belong to other species.

reaction | equation | compartment | EC | gene rule | PMID
1,3,4,6-Tetrachloro-1,4-cyclohexadiene chlorohydrolase | 1,3,4,6-Tetrachloro-1,4-cyclohexadiene + H2O <=> H+ + Cl- + 2,4,5-Trichloro-2,5-cyclohexadiene-1-ol | cytosol | 3.8.1.5 | dia:Dtpsy_1592 | -
LINB2-RXN | 2,4,5-Trichloro-2,5-cyclohexadiene-1-ol + H2O <=> Cl- + 2,5-Dichloro-2,5-cyclohexadiene-1,4-diol + H+ | cytosol | 3.8.1.5 | dia:Dtpsy_1592 | -
beta-hexachlorocyclohexane halidohydrolase | beta-BHC + H2O <=> beta-2,3,4,5,6-Pentachlorocyclohexanol + H+ + Cl- | cytosol | 3.8.1.5 | dia:Dtpsy_1592 | -
beta-2,3,4,5,6-Pentachlorocyclohexanol halidohydrolase | H2O + beta-2,3,4,5,6-Pentachlorocyclohexanol <=> beta-2,3,5,6-Tetrachloro-1,4-cyclohexanediol + H+ + Cl- | cytosol | 3.8.1.5 | dia:Dtpsy_1592 | -
Chloroacetic acid halidohydrolase | Chloroacetic acid + H2O <=> Glycolate + H+ + Cl- | cytosol | 3.8.1.2, 3.8.1.3 | mpz:Marpi_2116 or jda:BW727_102047 | -
26DICHDIOX-RXN | 2,6-Dichlorohydroquinone + H2O + O2 <=> 2-Chloromaleylacetate + 2 H+ + Cl- | cytosol | 1.13.11.- | pig:EGT29_02090 | -
4-carboxymethylenebut-2-en-4-olide lactonohydrolase | trans-4-Carboxymethylenebut-2-en-4-olide + H2O <=> Maleylacetate + H+ | cytosol | 3.1.1.45 | sdr:SCD_n02232 | -
4-Carboxymethylenebut-2-en-4-olide lactonohydrolase | 4-Carboxymethylenebut-2-en-4-olide + H2O <=> H+ + Maleylacetate | cytosol | 3.1.1.45 | sdr:SCD_n02232 | -
4-carboxymethylenebut-2-en-4-olide lactonohydrolase | 2,5-Dichloro-carboxymethylenebut-2-en-4-olide + H2O => 2,5-Dichloro-4-oxohex-2-enedioate + H+ | cytosol | 3.1.1.45 | sdr:SCD_n02232 | -
2,3,5-trichlorodienelactone lactonohydrolase | 2,3,5-Trichlorodienelactone + H2O => 2,3,5-Trichloromaleylacetate + H+ | cytosol | 3.1.1.45 | sdr:SCD_n02232 | -
Protoanemonin lactonohydrolase | Protoanemonin + H2O <=> cis-Acetylacrylate + H+ | cytosol | 3.1.1.45 | sdr:SCD_n02232 | -
rxn03706 | 4-Chlorocatechol + O2 => 5-Chloro-2-hydroxymuconic semialdehyde + H+ | cytosol | 1.13.11.2 | vte:BHY08_04750 | -
Phenol Hydroxylase | Phenol + NADH + O2 + H+ => H2O + NAD + Catechol | cytosol | 1.14.13.M20 | - | -

Genes: dia:Dtpsy_1592, mpz:Marpi_2116, jda:BW727_102047, pig:EGT29_02090, sdr:SCD_n02232, vte:BHY08_04750

Subsystem: Chlorocyclohexane and chlorobenzene degradation